blankName (saracardoso/Metabolic_Models): Fatty acid desaturation (even-chain)
Organism: Homo sapiens
12 reactions and 6 genes.

reaction | equation | compartment | EC | gene rule | PMID
MAR02281 | H+ + myristoyl-CoA + NADPH + O2 → (9E)-tetradecenoyl-CoA + 2 H2O + NADP+ | cytosol | 1.14.19.1 | SCD or SCD5 | - Closed in the default model.
MAR02282 | H+ + myristoyl-CoA + NADPH + O2 → (7Z)-tetradecenoyl-CoA + 2 H2O + NADP+ | cytosol | 1.14.19.1 | SCD or SCD5 | - Closed in the default model.
MAR02284 | H+ + myristoyl-CoA + NADPH + O2 → 5-tetradecenoyl-CoA + 2 H2O + NADP+ | cytosol | 1.14.19.1 | SCD or SCD5 | - Closed in the default model.
MAR02286 | H+ + NADPH + O2 + palmitoyl-CoA → 2 H2O + NADP+ + palmitoleoyl-CoA | cytosol | 1.14.19.1 | SCD or SCD5 | - Closed in the default model.
MAR02287 | H+ + NADPH + O2 + palmitoyl-CoA → 7-hexadecenoyl-CoA + 2 H2O + NADP+ | cytosol | 1.14.19.1 | SCD or SCD5 | - Closed in the default model.
MAR02292 | H+ + NADPH + O2 + stearoyl-CoA → (13Z)-octadecenoyl-CoA + 2 H2O + NADP+ | cytosol | 1.14.19.1 | SCD or SCD5 | - Closed in the default model.
MAR02293 | H+ + NADPH + O2 + stearoyl-CoA → cis-vaccenoyl-CoA + 2 H2O + NADP+ | cytosol | 1.14.19.1 | SCD or SCD5 | - Closed in the default model.
MAR02294 | H+ + NADPH + O2 + stearoyl-CoA → 2 H2O + NADP+ + oleoyl-CoA | cytosol | 1.14.19.1 | SCD or SCD5 or FADS6 | - Closed in the default model.
MAR02359 | H+ + NADPH + O2 + oleoyl-CoA → (6Z,9Z)-octadecadienoyl-CoA + 2 H2O + NADP+ | cytosol | 1.14.19.- | FADS2 or FADS1 or FADS3 | - Closed in the default model.
MAR02295 | H+ + NADPH + O2 + stearoyl-CoA → (9E)-octadecenoyl-CoA + 2 H2O + NADP+ | cytosol | 1.14.19.1 | SCD or SCD5 | - Closed in the default model.
MAR02296 | H+ + NADPH + O2 + stearoyl-CoA → (7Z)-octadecenoyl-CoA + 2 H2O + NADP+ | cytosol | 1.14.19.1 | SCD or SCD5 | -
MAR02365 | (8Z,11Z)-eicosadienoyl-CoA + H+ + NADPH + O2 → (5Z,8Z,11Z)-eicosatrienoyl-CoA + 2 H2O + NADP+ | cytosol | 1.14.19.- | FADS2 or FADS1 or FADS3 | - Closed in the default model.

Genes: SCD, SCD5, FADS6, FADS2, FADS1, FADS3